Transport [ce, erm] in an organism or community that the file does not name
Subsystem of tarmodel_spmobe4 (hongzhonglu/AlphaGEM), a genome-scale metabolic model of an organism or community that the file does not name. It holds 60 reactions and 2 genes.

reaction | equation | compartment | EC | gene rule | PMID
r_3869: 1-phosphatidyl-1D-myo-inositol (1-16:0, 2-16:1) transport, ER membrane-cell envelope | 1-phosphatidyl-1D-myo-inositol (1-16:0, 2-16:1) [erm] <-> 1-phosphatidyl-1D-myo-inositol (1-16:0, 2-16:1) [ce] | several | - | - | -
r_3870: 1-phosphatidyl-1D-myo-inositol (1-16:1, 2-16:1) transport, ER membrane-cell envelope | 1-phosphatidyl-1D-myo-inositol (1-16:1, 2-16:1) [erm] <-> 1-phosphatidyl-1D-myo-inositol (1-16:1, 2-16:1) [ce] | several | - | - | -
r_3871: 1-phosphatidyl-1D-myo-inositol (1-18:0, 2-16:1) transport, ER membrane-cell envelope | 1-phosphatidyl-1D-myo-inositol (1-18:0, 2-16:1) [erm] <-> 1-phosphatidyl-1D-myo-inositol (1-18:0, 2-16:1) [ce] | several | - | - | -
r_3872: 1-phosphatidyl-1D-myo-inositol (1-18:1, 2-16:1) transport, ER membrane-cell envelope | 1-phosphatidyl-1D-myo-inositol (1-18:1, 2-16:1) [erm] <-> 1-phosphatidyl-1D-myo-inositol (1-18:1, 2-16:1) [ce] | several | - | - | -
r_3873: 1-phosphatidyl-1D-myo-inositol (1-16:0, 2-18:1) transport, ER membrane-cell envelope | 1-phosphatidyl-1D-myo-inositol (1-16:0, 2-18:1) [erm] <-> 1-phosphatidyl-1D-myo-inositol (1-16:0, 2-18:1) [ce] | several | - | - | -
r_3874: 1-phosphatidyl-1D-myo-inositol (1-16:1, 2-18:1) transport, ER membrane-cell envelope | 1-phosphatidyl-1D-myo-inositol (1-16:1, 2-18:1) [erm] <-> 1-phosphatidyl-1D-myo-inositol (1-16:1, 2-18:1) [ce] | several | - | - | -
r_3875: 1-phosphatidyl-1D-myo-inositol (1-18:0, 2-18:1) transport, ER membrane-cell envelope | 1-phosphatidyl-1D-myo-inositol (1-18:0, 2-18:1) [erm] <-> 1-phosphatidyl-1D-myo-inositol (1-18:0, 2-18:1) [ce] | several | - | - | -
r_3876: 1-phosphatidyl-1D-myo-inositol (1-18:1, 2-18:1) transport, ER membrane-cell envelope | 1-phosphatidyl-1D-myo-inositol (1-18:1, 2-18:1) [erm] <-> 1-phosphatidyl-1D-myo-inositol (1-18:1, 2-18:1) [ce] | several | - | - | -
r_3877: phosphatidylcholine (1-16:0, 2-16:1) transport, ER membrane-cell envelope | phosphatidylcholine (1-16:0, 2-16:1) [erm] <-> phosphatidylcholine (1-16:0, 2-16:1) [ce] | several | - | - | -
r_3878: phosphatidylcholine (1-16:1, 2-16:1) transport, ER membrane-cell envelope | phosphatidylcholine (1-16:1, 2-16:1) [erm] <-> phosphatidylcholine (1-16:1, 2-16:1) [ce] | several | - | - | -
r_3879: phosphatidylcholine (1-18:0, 2-16:1) transport, ER membrane-cell envelope | phosphatidylcholine (1-18:0, 2-16:1) [erm] <-> phosphatidylcholine (1-18:0, 2-16:1) [ce] | several | - | - | -
r_3880: phosphatidylcholine (1-18:1, 2-16:1) transport, ER membrane-cell envelope | phosphatidylcholine (1-18:1, 2-16:1) [erm] <-> phosphatidylcholine (1-18:1, 2-16:1) [ce] | several | - | - | -
r_3881: phosphatidylcholine (1-16:0, 2-18:1) transport, ER membrane-cell envelope | phosphatidylcholine (1-16:0, 2-18:1) [erm] <-> phosphatidylcholine (1-16:0, 2-18:1) [ce] | several | - | - | -
r_3882: phosphatidylcholine (1-16:1, 2-18:1) transport, ER membrane-cell envelope | phosphatidylcholine (1-16:1, 2-18:1) [erm] <-> phosphatidylcholine (1-16:1, 2-18:1) [ce] | several | - | - | -
r_3883: phosphatidylcholine (1-18:0, 2-18:1) transport, ER membrane-cell envelope | phosphatidylcholine (1-18:0, 2-18:1) [erm] <-> phosphatidylcholine (1-18:0, 2-18:1) [ce] | several | - | - | -
r_3884: phosphatidylcholine (1-18:1, 2-18:1) transport, ER membrane-cell envelope | phosphatidylcholine (1-18:1, 2-18:1) [erm] <-> phosphatidylcholine (1-18:1, 2-18:1) [ce] | several | - | - | -
r_3885: phosphatidylethanolamine (1-16:0, 2-16:1) transport, ER membrane-cell envelope | phosphatidylethanolamine (1-16:0, 2-16:1) [erm] <-> phosphatidylethanolamine (1-16:0, 2-16:1) [ce] | several | - | O94296 | -
r_3886: phosphatidylethanolamine (1-16:1, 2-16:1) transport, ER membrane-cell envelope | phosphatidylethanolamine (1-16:1, 2-16:1) [erm] <-> phosphatidylethanolamine (1-16:1, 2-16:1) [ce] | several | - | O94296 | -
r_3887: phosphatidylethanolamine (1-18:0, 2-16:1) transport, ER membrane-cell envelope | phosphatidylethanolamine (1-18:0, 2-16:1) [erm] <-> phosphatidylethanolamine (1-18:0, 2-16:1) [ce] | several | - | O94296 | -
r_3888: phosphatidylethanolamine (1-18:1, 2-16:1) transport, ER membrane-cell envelope | phosphatidylethanolamine (1-18:1, 2-16:1) [erm] <-> phosphatidylethanolamine (1-18:1, 2-16:1) [ce] | several | - | O94296 | -
r_3889: phosphatidylethanolamine (1-16:0, 2-18:1) transport, ER membrane-cell envelope | phosphatidylethanolamine (1-16:0, 2-18:1) [erm] <-> phosphatidylethanolamine (1-16:0, 2-18:1) [ce] | several | - | O94296 | -
r_3890: phosphatidylethanolamine (1-16:1, 2-18:1) transport, ER membrane-cell envelope | phosphatidylethanolamine (1-16:1, 2-18:1) [erm] <-> phosphatidylethanolamine (1-16:1, 2-18:1) [ce] | several | - | O94296 | -
r_3891: phosphatidylethanolamine (1-18:0, 2-18:1) transport, ER membrane-cell envelope | phosphatidylethanolamine (1-18:0, 2-18:1) [erm] <-> phosphatidylethanolamine (1-18:0, 2-18:1) [ce] | several | - | O94296 | -
r_3892: phosphatidylethanolamine (1-18:1, 2-18:1) transport, ER membrane-cell envelope | phosphatidylethanolamine (1-18:1, 2-18:1) [erm] <-> phosphatidylethanolamine (1-18:1, 2-18:1) [ce] | several | - | O94296 | -
r_3893: phosphatidyl-L-serine (1-16:0, 2-16:1) transport, ER membrane-cell envelope | phosphatidyl-L-serine (1-16:0, 2-16:1) [erm] <-> phosphatidyl-L-serine (1-16:0, 2-16:1) [ce] | several | - | Q10309 | -
r_3894: phosphatidyl-L-serine (1-16:1, 2-16:1) transport, ER membrane-cell envelope | phosphatidyl-L-serine (1-16:1, 2-16:1) [erm] <-> phosphatidyl-L-serine (1-16:1, 2-16:1) [ce] | several | - | Q10309 | -
r_3895: phosphatidyl-L-serine (1-18:0, 2-16:1) transport, ER membrane-cell envelope | phosphatidyl-L-serine (1-18:0, 2-16:1) [erm] <-> phosphatidyl-L-serine (1-18:0, 2-16:1) [ce] | several | - | Q10309 | -
r_3896: phosphatidyl-L-serine (1-18:1, 2-16:1) transport, ER membrane-cell envelope | phosphatidyl-L-serine (1-18:1, 2-16:1) [erm] <-> phosphatidyl-L-serine (1-18:1, 2-16:1) [ce] | several | - | Q10309 | -
r_3897: phosphatidyl-L-serine (1-16:0, 2-18:1) transport, ER membrane-cell envelope | phosphatidyl-L-serine (1-16:0, 2-18:1) [erm] <-> phosphatidyl-L-serine (1-16:0, 2-18:1) [ce] | several | - | Q10309 | -
r_3898: phosphatidyl-L-serine (1-16:1, 2-18:1) transport, ER membrane-cell envelope | phosphatidyl-L-serine (1-16:1, 2-18:1) [erm] <-> phosphatidyl-L-serine (1-16:1, 2-18:1) [ce] | several | - | Q10309 | -
r_3899: phosphatidyl-L-serine (1-18:0, 2-18:1) transport, ER membrane-cell envelope | phosphatidyl-L-serine (1-18:0, 2-18:1) [erm] <-> phosphatidyl-L-serine (1-18:0, 2-18:1) [ce] | several | - | Q10309 | -
r_3900: phosphatidyl-L-serine (1-18:1, 2-18:1) transport, ER membrane-cell envelope | phosphatidyl-L-serine (1-18:1, 2-18:1) [erm] <-> phosphatidyl-L-serine (1-18:1, 2-18:1) [ce] | several | - | Q10309 | -
r_3901: lignoceric acid transport, cell envelope-ER membrane | lignoceric acid [ce] <-> lignoceric acid [erm] | several | - | - | -
r_3902: cerotic acid transport, cell envelope-ER membrane | cerotic acid [ce] <-> cerotic acid [erm] | several | - | - | -
r_3903: phosphatidate (1-16:0, 2-16:1) transport, cell envelope-ER membrane | phosphatidate (1-16:0, 2-16:1) [ce] <-> phosphatidate (1-16:0, 2-16:1) [erm] | several | - | - | -
r_3904: phosphatidate (1-16:1, 2-16:1) transport, cell envelope-ER membrane | phosphatidate (1-16:1, 2-16:1) [ce] <-> phosphatidate (1-16:1, 2-16:1) [erm] | several | - | - | -
r_3905: phosphatidate (1-18:0, 2-16:1) transport, cell envelope-ER membrane | phosphatidate (1-18:0, 2-16:1) [ce] <-> phosphatidate (1-18:0, 2-16:1) [erm] | several | - | - | -
r_3906: phosphatidate (1-18:1, 2-16:1) transport, cell envelope-ER membrane | phosphatidate (1-18:1, 2-16:1) [ce] <-> phosphatidate (1-18:1, 2-16:1) [erm] | several | - | - | -
r_3907: phosphatidate (1-16:0, 2-18:1) transport, cell envelope-ER membrane | phosphatidate (1-16:0, 2-18:1) [ce] <-> phosphatidate (1-16:0, 2-18:1) [erm] | several | - | - | -
r_3908: phosphatidate (1-16:1, 2-18:1) transport, cell envelope-ER membrane | phosphatidate (1-16:1, 2-18:1) [ce] <-> phosphatidate (1-16:1, 2-18:1) [erm] | several | - | - | -
r_3909: phosphatidate (1-18:0, 2-18:1) transport, cell envelope-ER membrane | phosphatidate (1-18:0, 2-18:1) [ce] <-> phosphatidate (1-18:0, 2-18:1) [erm] | several | - | - | -
r_3910: phosphatidate (1-18:1, 2-18:1) transport, cell envelope-ER membrane | phosphatidate (1-18:1, 2-18:1) [ce] <-> phosphatidate (1-18:1, 2-18:1) [erm] | several | - | - | -
r_3911: 1-phosphatidyl-1D-myo-inositol 4-phosphate (1-16:0, 2-16:1) transport, cell envelope-ER membrane | 1-phosphatidyl-1D-myo-inositol 4-phosphate (1-16:0, 2-16:1) [ce] <-> 1-phosphatidyl-1D-myo-inositol 4-phosphate (1-16:0, 2-16:1) [erm] | several | - | - | -
r_3912: 1-phosphatidyl-1D-myo-inositol 4-phosphate (1-16:1, 2-16:1) transport, cell envelope-ER membrane | 1-phosphatidyl-1D-myo-inositol 4-phosphate (1-16:1, 2-16:1) [ce] <-> 1-phosphatidyl-1D-myo-inositol 4-phosphate (1-16:1, 2-16:1) [erm] | several | - | - | -
r_3913: 1-phosphatidyl-1D-myo-inositol 4-phosphate (1-18:0, 2-16:1) transport, cell envelope-ER membrane | 1-phosphatidyl-1D-myo-inositol 4-phosphate (1-18:0, 2-16:1) [ce] <-> 1-phosphatidyl-1D-myo-inositol 4-phosphate (1-18:0, 2-16:1) [erm] | several | - | - | -
r_3914: 1-phosphatidyl-1D-myo-inositol 4-phosphate (1-18:1, 2-16:1) transport, cell envelope-ER membrane | 1-phosphatidyl-1D-myo-inositol 4-phosphate (1-18:1, 2-16:1) [ce] <-> 1-phosphatidyl-1D-myo-inositol 4-phosphate (1-18:1, 2-16:1) [erm] | several | - | - | -
r_3915: 1-phosphatidyl-1D-myo-inositol 4-phosphate (1-16:0, 2-18:1) transport, cell envelope-ER membrane | 1-phosphatidyl-1D-myo-inositol 4-phosphate (1-16:0, 2-18:1) [ce] <-> 1-phosphatidyl-1D-myo-inositol 4-phosphate (1-16:0, 2-18:1) [erm] | several | - | - | -
r_3916: 1-phosphatidyl-1D-myo-inositol 4-phosphate (1-16:1, 2-18:1) transport, cell envelope-ER membrane | 1-phosphatidyl-1D-myo-inositol 4-phosphate (1-16:1, 2-18:1) [ce] <-> 1-phosphatidyl-1D-myo-inositol 4-phosphate (1-16:1, 2-18:1) [erm] | several | - | - | -
r_3917: 1-phosphatidyl-1D-myo-inositol 4-phosphate (1-18:0, 2-18:1) transport, cell envelope-ER membrane | 1-phosphatidyl-1D-myo-inositol 4-phosphate (1-18:0, 2-18:1) [ce] <-> 1-phosphatidyl-1D-myo-inositol 4-phosphate (1-18:0, 2-18:1) [erm] | several | - | - | -
r_3918: 1-phosphatidyl-1D-myo-inositol 4-phosphate (1-18:1, 2-18:1) transport, cell envelope-ER membrane | 1-phosphatidyl-1D-myo-inositol 4-phosphate (1-18:1, 2-18:1) [ce] <-> 1-phosphatidyl-1D-myo-inositol 4-phosphate (1-18:1, 2-18:1) [erm] | several | - | - | -
r_3919: 1-phosphatidyl-1D-myo-inositol 4,5-bisphosphate (1-16:0, 2-16:1) transport, cell envelope-ER membrane | 1-phosphatidyl-1D-myo-inositol 4,5-bisphosphate (1-16:0, 2-16:1) [ce] <-> 1-phosphatidyl-1D-myo-inositol 4,5-bisphosphate (1-16:0, 2-16:1) [erm] | several | - | - | -
r_3920: 1-phosphatidyl-1D-myo-inositol 4,5-bisphosphate (1-16:1, 2-16:1) transport, cell envelope-ER membrane | 1-phosphatidyl-1D-myo-inositol 4,5-bisphosphate (1-16:1, 2-16:1) [ce] <-> 1-phosphatidyl-1D-myo-inositol 4,5-bisphosphate (1-16:1, 2-16:1) [erm] | several | - | - | -
r_3921: 1-phosphatidyl-1D-myo-inositol 4,5-bisphosphate (1-18:0, 2-16:1) transport, cell envelope-ER membrane | 1-phosphatidyl-1D-myo-inositol 4,5-bisphosphate (1-18:0, 2-16:1) [ce] <-> 1-phosphatidyl-1D-myo-inositol 4,5-bisphosphate (1-18:0, 2-16:1) [erm] | several | - | - | -
r_3922: 1-phosphatidyl-1D-myo-inositol 4,5-bisphosphate (1-18:1, 2-16:1) transport, cell envelope-ER membrane | 1-phosphatidyl-1D-myo-inositol 4,5-bisphosphate (1-18:1, 2-16:1) [ce] <-> 1-phosphatidyl-1D-myo-inositol 4,5-bisphosphate (1-18:1, 2-16:1) [erm] | several | - | - | -
r_3923: 1-phosphatidyl-1D-myo-inositol 4,5-bisphosphate (1-16:0, 2-18:1) transport, cell envelope-ER membrane | 1-phosphatidyl-1D-myo-inositol 4,5-bisphosphate (1-16:0, 2-18:1) [ce] <-> 1-phosphatidyl-1D-myo-inositol 4,5-bisphosphate (1-16:0, 2-18:1) [erm] | several | - | - | -
r_3924: 1-phosphatidyl-1D-myo-inositol 4,5-bisphosphate (1-16:1, 2-18:1) transport, cell envelope-ER membrane | 1-phosphatidyl-1D-myo-inositol 4,5-bisphosphate (1-16:1, 2-18:1) [ce] <-> 1-phosphatidyl-1D-myo-inositol 4,5-bisphosphate (1-16:1, 2-18:1) [erm] | several | - | - | -
r_3925: 1-phosphatidyl-1D-myo-inositol 4,5-bisphosphate (1-18:0, 2-18:1) transport, cell envelope-ER membrane | 1-phosphatidyl-1D-myo-inositol 4,5-bisphosphate (1-18:0, 2-18:1) [ce] <-> 1-phosphatidyl-1D-myo-inositol 4,5-bisphosphate (1-18:0, 2-18:1) [erm] | several | - | - | -
r_3926: 1-phosphatidyl-1D-myo-inositol 4,5-bisphosphate (1-18:1, 2-18:1) transport, cell envelope-ER membrane | 1-phosphatidyl-1D-myo-inositol 4,5-bisphosphate (1-18:1, 2-18:1) [ce] <-> 1-phosphatidyl-1D-myo-inositol 4,5-bisphosphate (1-18:1, 2-18:1) [erm] | several | - | - | -
r_3927: zymosteryl palmitoleate transport, ER membrane-cell envelope | zymosteryl palmitoleate [erm] <-> zymosteryl palmitoleate [ce] | several | - | - | -
r_3928: zymosteryl oleate transport, ER membrane-cell envelope | zymosteryl oleate [erm] <-> zymosteryl oleate [ce] | several | - | - | -